Cardiolipin Biosynthesis CL(i-12:0/a-13:0/i-12:0/i-13:0) (SMP0049561, PW050469)

Organism: Homo sapiens
Category: Disease

Description
Cardiolipin (CL) is an important component of the inner mitochondrial membrane where it constitutes about 20% of the total lipid composition. It is essential for the optimal function of numerous enzymes that are involved in mitochondrial energy metabolism. (Wikipedia) Cardiolipin biosynthesis occurs mainly in the mitochondria, but there also exists an alternative synthesis route for CDP-diacylglycerol that takes place in the endoplasmic reticulum. This second route may supplement this pathway. All membrane-localized enzymes are coloured dark green in the image. First, dihydroxyacetone phosphate (or glycerone phosphate) from glycolysis is used by the cytosolic enzyme glycerol-3-phosphate dehydrogenase [NAD(+)] to synthesize sn-glycerol 3-phosphate. Second, the mitochondrial outer membrane enzyme glycerol-3-phosphate acyltransferase esterifies an acyl-group to the sn-1 position of sn-glycerol 3-phosphate to form 1-acyl-sn-glycerol 3-phosphate (lysophosphatidic acid or LPA). Third, the enzyme 1-acyl-sn-glycerol-3-phosphate acyltransferase converts LPA into phosphatidic acid (PA or 1,2-diacyl-sn-glycerol 3-phosphate) by esterifying an acyl-group to the sn-2 position of the glycerol backbone. PA is then transferred to the inner mitochondrial membrane to continue cardiolipin synthesis. Fourth, magnesium-dependent phosphatidate cytidylyltransferase catalyzes the conversion of PA into CDP-diacylglycerol. Fifth, CDP-diacylglycerol--glycerol-3-phosphate 3-phosphatidyltransferase synthesizes phosphatidylglycerophosphate (PGP). Sixth, phosphatidylglycerophosphatase and protein-tyrosine phosphatase dephosphorylates PGP to form phosphatidylglycerol (PG). Last, cardiolipin synthase catalyzes the synthesis of cardiolipin by transferring a phosphatidyl group from a second CDP-diacylglycerol to PG. It requires a divalent metal cation cofactor. Newly synthesized cardiolipins undergo remodeling, a process carried out by the enzyme tafazzin. A mutated tafazzin gene disrupts this post-synthetic remodeling and causes Barth syndrome (BTHS), an X-linked human disease (PMID: 16973164). BTHS patients seem to lack acyl specificity and consequently, many potential cardiolipin species can exist (PMID: 16226238).

Reactions
1. NADH + Dihydroxyacetone phosphate + Hydrogen Ion => NAD + Glycerol 3-phosphate; catalyst: Glycerol-3-phosphate dehydrogenase [NAD(+)], cytoplasmic (GPD1)
2. Isododecanoyl-CoA + Glycerol 3-phosphate => Coenzyme A + LPA(i-12:0/0:0); catalyst: Glycerol-3-phosphate acyltransferase 1, mitochondrial (GPAM)
3. LPA(i-12:0/0:0) + Anteisotridecanoyl-CoA => Coenzyme A + PA(i-12:0/a-13:0); catalyst: 1-acyl-sn-glycerol-3-phosphate acyltransferase epsilon (AGPAT5)
4. Cytidine triphosphate + PA(i-12:0/a-13:0) => CDP-DG(i-12:0/a-13:0) + Pyrophosphate; catalyst: Phosphatidate cytidylyltransferase 2 (CDS2); EC 2.7.7.41
5. CDP-DG(i-12:0/a-13:0) + Glycerol 3-phosphate => Cytidine monophosphate + PGP(i-12:0/a-13:0); catalyst: CDP-diacylglycerol--glycerol-3-phosphate 3-phosphatidyltransferase, mitochondrial (PGS1); EC 2.7.8.5
6. Water + PGP(i-12:0/a-13:0) => PG(i-12:0/a-13:0) + Phosphate; catalyst: Phosphatidylglycerophosphatase and protein-tyrosine phosphatase 1 (PTPMT1)
7. CDP-DG(i-12:0/i-13:0) + PG(i-12:0/a-13:0) => Cytidine monophosphate + CL(i-12:0/a-13:0/i-12:0/i-13:0); catalyst: Cardiolipin synthase (CRLS1)

Linked pathways
Glycolysis via Dihydroxyacetone phosphate

Proteins
Phosphatidate cytidylyltransferase 2 (CDS2, O95674); Cardiolipin synthase (CRLS1, Q9UJA2); CDP-diacylglycerol--glycerol-3-phosphate 3-phosphatidyltransferase, mitochondrial (PGS1, Q32NB8); Glycerol-3-phosphate acyltransferase 1, mitochondrial (GPAM, Q9HCL2); Glycerol-3-phosphate dehydrogenase [NAD(+)], cytoplasmic (GPD1, P21695); Phosphatidylglycerophosphatase and protein-tyrosine phosphatase 1 (PTPMT1, Q8WUK0); 1-acyl-sn-glycerol-3-phosphate acyltransferase epsilon (AGPAT5, Q9NUQ2)

Metabolites
Anteisotridecanoyl-CoA; CDP-DG(i-12:0/a-13:0); CDP-DG(i-12:0/i-13:0); CL(i-12:0/a-13:0/i-12:0/i-13:0); Coenzyme A; Cytidine monophosphate; Cytidine triphosphate; Dihydroxyacetone phosphate; Glycerol 3-phosphate; Hydrogen Ion; Isododecanoyl-CoA; LPA(i-12:0/0:0); NAD; NADH; PA(i-12:0/a-13:0); PG(i-12:0/a-13:0); PGP(i-12:0/a-13:0); Phosphate; Pyrophosphate; Water

References
PMID 16678169, PMID 21173190, PMID 22409430, PMID 18238778, PMID 16460752, PMID 24549054, PMID 7772607, PMID 14702039, PMID 17974005